Path2Models BMID000000141369: genome-scale metabolic model of Clostridium perfringens (strain SM101 / Type A)
Generated automatically from KEGG and MetaCyc with the SuBliMinaL Toolbox for the Path2Models project (PMID 24180668). The file also holds 1557 placeholder transport steps without genes, one for each metabolite, which are not listed.

The model has 1512 reactions, 3053 metabolites and 1065 genes. Metabolites by compartment: intracellular 1510, extracellular 1510, biomass 33.
The model assigns no subsystems; reactions are grouped by the KEGG pathway of their KEGG reaction, so a group may be only a fragment of its pathway. Arrows are two-way because the pipeline did not curate directions.

Subsystems (reactions, genes):
- Reactions with no subsystem: 606, 349
- Purine metabolism: 91, 111
- Pyrimidine metabolism: 73, 79
- Porphyrin and chlorophyll metabolism: 54, 51
- Glycolysis / Gluconeogenesis: 43, 54
- Amino sugar and nucleotide sugar metabolism: 40, 58
- Arginine and proline metabolism: 34, 42
- Pyruvate metabolism: 31, 39
- Cysteine and methionine metabolism: 30, 37
- Galactose metabolism: 29, 30
- Glycerophospholipid metabolism: 29, 33
- Fatty acid biosynthesis: 28, 10
- One carbon pool by folate: 27, 19
- Pentose phosphate pathway: 25, 38
- Methane metabolism: 24, 39
- Alanine, aspartate and glutamate metabolism: 24, 43
- Butanoate metabolism: 23, 23
- Phenylalanine, tyrosine and tryptophan biosynthesis: 23, 23
- Aminoacyl-tRNA biosynthesis: 23, 47
- Folate biosynthesis: 23, 16
- Carbon fixation pathways in prokaryotes: 22, 34
- Carbon fixation in photosynthetic organisms: 21, 34
- Fructose and mannose metabolism: 21, 28
- Glycine, serine and threonine metabolism: 21, 30
- Starch and sucrose metabolism: 21, 31
- Glyoxylate and dicarboxylate metabolism: 20, 22
- Nicotinate and nicotinamide metabolism: 19, 20
- Nitrogen metabolism: 18, 23
- Terpenoid backbone biosynthesis: 16, 22
- Pantothenate and CoA biosynthesis: 16, 19
- Peptidoglycan biosynthesis: 15, 22
- Lysine biosynthesis: 14, 19
- Thiamine metabolism: 14, 17
- Glycerolipid metabolism: 13, 24
- Histidine metabolism: 13, 11
- Glutathione metabolism: 12, 12
- Citrate cycle (TCA cycle): 11, 8
- Riboflavin metabolism: 11, 12
- Biotin metabolism: 11, 8
- Valine, leucine and isoleucine degradation: 10, 6
- Valine, leucine and isoleucine biosynthesis: 10, 5
- Propanoate metabolism: 9, 17
- Vitamin B6 metabolism: 9, 3
- Fatty acid degradation: 8, 11
- Sulfur metabolism: 8, 12
- Lysine degradation: 7, 8
- Tryptophan metabolism: 7, 5
- D-Glutamine and D-glutamate metabolism: 7, 21
- Phenylalanine metabolism: 7, 11
- Selenocompound metabolism: 7, 11
- Chloroalkane and chloroalkene degradation: 7, 7
- Pentose and glucuronate interconversions: 6, 14
- Biosynthesis of unsaturated fatty acids: 6, 4
- Tyrosine metabolism: 6, 7
- Steroid degradation: 6, 1
- Cyanoamino acid metabolism: 5, 7
- beta-Alanine metabolism: 5, 4
- Taurine and hypotaurine metabolism: 5, 12
- Ascorbate and aldarate metabolism: 4, 5
- Benzoate degradation: 4, 6
- Ubiquinone and other terpenoid-quinone biosynthesis: 4, 3
- Sphingolipid metabolism: 4, 4
- alpha-Linolenic acid metabolism: 4, 2
- Inositol phosphate metabolism: 3, 3
- Fatty acid elongation: 3, 2
- Glucosinolate biosynthesis: 3, 3
- Tropane, piperidine and pyridine alkaloid biosynthesis: 3, 6
- Isoquinoline alkaloid biosynthesis: 3, 2
- Xylene degradation: 3, 2
- Polycyclic aromatic hydrocarbon degradation: 3, 1
- Biosynthesis of siderophore group nonribosomal peptides: 3, 3
- D-Alanine metabolism: 2, 6
- Streptomycin biosynthesis: 2, 2
- Butirosin and neomycin biosynthesis: 2, 3
- Arachidonic acid metabolism: 2, 2
- Naphthalene degradation: 2, 2
- Aminobenzoate degradation: 2, 3
- Primary bile acid biosynthesis: 2, 2
- Ether lipid metabolism: 2, 1
- Glycosaminoglycan degradation: 2, 1
- Synthesis and degradation of ketone bodies: 1, 1
- Novobiocin biosynthesis: 1, 1
- Caprolactam degradation: 1, 2
- Dioxin degradation: 1, 2
- Tetracycline biosynthesis: 1, 4
- Aflatoxin biosynthesis: 1, 4
- Zeatin biosynthesis: 1, 1
- Penicillin and cephalosporin biosynthesis: 1, 1
- Biosynthesis of ansamycins: 1, 2
- Limonene and pinene degradation: 1, 1
- Phosphonate and phosphinate metabolism: 1, 1
- Bisphenol degradation: 1, 2
- Nitrotoluene degradation: 1, 1
- Benzoxazinoid biosynthesis: 1, 0
- Phenylpropanoid biosynthesis: 1, 0
- Chlorocyclohexane and chlorobenzene degradation: 1, 2

Biomass reaction BIOMASS_REACTION: glycine + L-tyrosine zwitterion + L-aspartate(1-) + L-lysinium(1+) + L-threonine zwitterion + L-isoleucine zwitterion + L-leucine zwitterion + L-valine zwitterion + L-argininium(1+) + L-asparagine zwitterion + glutamate(1-) + L-glutamine zwitterion + L-proline + L-histidine zwitterion + L-alanine zwitterion + L-serine + L-cysteine zwitterion + L-methionine zwitterion + L-phenylalanine + L-tryptophan zwitterion + AMP + GMP(3-) + CMP + UMP(2-) + dAMP + dGMP(2-) + dCMP(2-) + dTMP + glycogen + ATP => ADP + phosphate + biomass